Membrane Lipid Metabolism in Lactobacillus camelliae DSM 22697 JCM 13995
Subsystem of EMBL GEMs Lactobacillus camelliae DSM 22697 JCM 13995, a genome-scale metabolic model of Lactobacillus camelliae DSM 22697 JCM 13995. It holds 4 reactions.
The model file names no subsystems; reactions are grouped by the subsystem or pathway that their identifiers have in BiGG, VMH, KEGG or MetaCyc, so a group may be only a fragment of its pathway.

1. Acetyl-CoA C-acetyltransferase (ACACT1r), EC 2.3.1.9
   2 Acetyl-CoA <=> Acetoacetyl-CoA + CoA  (cytosol)

2. Acetyl-CoA C-acyltransferase (octanoyl-CoA) (r) (ACACT4r), EC 2.3.1.9
   Acetyl-CoA + Octanoyl-CoA (n-C8:0CoA) <=> 3-Oxodecanoyl-CoA + CoA  (cytosol)

3. Acetyl-CoA carboxylase (ACCOAC), EC 6.4.1.2
   Acetyl-CoA + ATP + Bicarbonate => ADP + H+ + Malonyl-CoA + Phosphate  (cytosol)

4. Malonyl-CoA-ACP transacylase (MCOATA), EC 2.3.1.86
   Acyl carrier protein + Malonyl-CoA <=> CoA + Malonyl-[acyl-carrier protein]  (cytosol)